One subsystem of AGORA2 Enterococcus faecium TX0082, a genome-scale metabolic model of Enterococcus faecium TX0082, version 2.01: 7 reactions and 16 genes.

- Farnesyl diphosphate <-> alpha-Farnesene + Diphosphate in the cytosol. (2E,6E)-farnesyl-diphosphate diphosphate-lyase(alpha-farnesene-forming), encoded by aroC [WP_002289142.1] or HMPREF9522_RS09980.
- 2 H+ + Hydroxymethylglutaryl-CoA + 2 NADH -> CoA + (R)-mevalonate + 2 NAD+ in the cytosol. Hydroxymethylglutaryl CoA reductase (ir) (EC 1.1.1.88), encoded by HMPREF9522_RS0103340.
- ATP + (R)-mevalonate -> (R)-5-phosphonatomevalonate(3-) + ADP + H+ in the cytosol. Mevalonate Kinase (ATP) Cytosol, encoded by (mvk [WP_002288231.1] or HMPREF9522_RS07010) or (E6A31_RS12075 [WP_002285988.1] or HMPREF9522_RS10790 or E6A31_RS03055 [WP_002304270.1] or HMPREF9522_RS12640).
- (R)-5-phosphonatomevalonate(3-) + ATP -> (R)-5-Diphosphomevalonate + ADP in the cytosol. Phosphomevalonate Kinase, Cytosol, encoded by HMPREF9522_RS07000 or E6A31_RS01105 [WP_002288233.1].
- (R)-5-Diphosphomevalonate + ATP -> ADP + CO2 + Isopentenyl diphosphate + phosphate in the cytosol. Diphosphomevalonate Decarboxylase, Cytosol, encoded by HMPREF9522_RS07005 or WP_002288232.1.
- Isopentenyl diphosphate <-> Dimethylallyl diphosphate in the cytosol. Isopentenyl-Diphosphate D-Isomerase (EC 5.3.3.2), encoded by HMPREF9522_RS06995.
- CoA + H+ + Hydroxymethylglutaryl-CoA <-> Acetoacetyl-CoA + Acetyl-CoA + H2O in the cytosol. Hydroxymethylglutaryl CoA synthase (EC 2.3.3.10), encoded by E6A31_RS04970 [WP_002289270.1] or HMPREF9522_RS14400.

Subsystem: Squalene and cholesterol synthesis